A KEGG organism pathway
Organism: Betaproteobacteria bacterium GR16-43 (Prokaryotes > Bacteria > Betaproteobacteria > unclassified Betaproteobacteria) (part 1 of 7)
Genes are placed on KEGG's reference pathway by orthology. The organism may not use every step.

## Reaction sequence 1
1. Acetyl-[acyl-carrier protein] + Malonyl-[acyl-carrier protein] <=> Acetoacetyl-[acp]. Acetyl-[acyl-carrier protein] + Malonyl-[acyl-carrier protein] <=> Acetoacetyl-[acp] + CO2 + Acyl-carrier protein (R04355, EC 2.3.1.179, 2.3.1.41). Catalysed by 3-oxoacyl-[acyl-carrier-protein] synthase I: BWI17_12610; 3-oxoacyl-[acyl-carrier-protein] synthase II: BWI17_14050, BWI17_15895.
2. Acetoacetyl-[acp] <=> (3R)-3-Hydroxybutanoyl-[acyl-carrier protein]. (3R)-3-Hydroxybutanoyl-[acyl-carrier protein] + NADP+ <=> Acetoacetyl-[acp] + NADPH + H+ (R04533, EC 1.1.1.100). Catalysed by 3-oxoacyl-[acyl-carrier protein] reductase: BWI17_14015, BWI17_14025, BWI17_14055, fabG (BWI17_15885), BWI17_20930.
3. (3R)-3-Hydroxybutanoyl-[acyl-carrier protein] <=> But-2-enoyl-[acyl-carrier protein]. (3R)-3-Hydroxybutanoyl-[acyl-carrier protein] <=> But-2-enoyl-[acyl-carrier protein] + H2O (R04428, EC 4.2.1.59). Catalysed by 3-hydroxyacyl-[acyl-carrier-protein] dehydratase: BWI17_14040, BWI17_22040.
4. But-2-enoyl-[acyl-carrier protein] <=> Butyryl-[acp]. Butyryl-[acp] + NAD+ <=> But-2-enoyl-[acyl-carrier protein] + NADH + H+ (R04429, EC 1.3.1.9). Catalysed by enoyl-[acyl-carrier protein] reductase I: BWI17_12925. Alternatively: Butyryl-[acp] + NADP+ <=> But-2-enoyl-[acyl-carrier protein] + NADPH + H+ (R04430, EC 1.3.1.10). Catalysed by enoyl-[acyl-carrier protein] reductase I: BWI17_12925.
5. Butyryl-[acp] + Malonyl-[acyl-carrier protein] <=> 3-Oxohexanoyl-[acp]. Butyryl-[acp] + Malonyl-[acyl-carrier protein] <=> 3-Oxohexanoyl-[acp] + CO2 + Acyl-carrier protein (R04952, EC 2.3.1.179, 2.3.1.41). Catalysed by 3-oxoacyl-[acyl-carrier-protein] synthase I: BWI17_12610; 3-oxoacyl-[acyl-carrier-protein] synthase II: BWI17_14050, BWI17_15895.
6. 3-Oxohexanoyl-[acp] <=> (3R)-3-Hydroxyhexanoyl-[acyl-carrier protein]. (3R)-3-Hydroxyhexanoyl-[acyl-carrier protein] + NADP+ <=> 3-Oxohexanoyl-[acp] + NADPH + H+ (R04953, EC 1.1.1.100). Catalysed by 3-oxoacyl-[acyl-carrier protein] reductase: BWI17_14015, BWI17_14025, BWI17_14055, fabG, BWI17_20930.
7. (3R)-3-Hydroxyhexanoyl-[acyl-carrier protein] <=> trans-Hex-2-enoyl-[acp]. (3R)-3-Hydroxyhexanoyl-[acyl-carrier protein] <=> trans-Hex-2-enoyl-[acp] + H2O (R04954, EC 4.2.1.59). Catalysed by 3-hydroxyacyl-[acyl-carrier-protein] dehydratase: BWI17_14040, BWI17_22040.
8. trans-Hex-2-enoyl-[acp] <=> Hexanoyl-[acp]. Hexanoyl-[acp] + NAD+ <=> trans-Hex-2-enoyl-[acp] + NADH + H+ (R04955, EC 1.3.1.9). Catalysed by enoyl-[acyl-carrier protein] reductase I: BWI17_12925. Alternatively: Hexanoyl-[acp] + NADP+ <=> trans-Hex-2-enoyl-[acp] + NADPH + H+ (R04956, EC 1.3.1.10). Catalysed by enoyl-[acyl-carrier protein] reductase I: BWI17_12925.
9. Hexanoyl-[acp] + Malonyl-[acyl-carrier protein] <=> 3-Oxooctanoyl-[acp]. Hexanoyl-[acp] + Malonyl-[acyl-carrier protein] <=> 3-Oxooctanoyl-[acp] + CO2 + Acyl-carrier protein (R04957, EC 2.3.1.179, 2.3.1.41). Catalysed by 3-oxoacyl-[acyl-carrier-protein] synthase I: BWI17_12610; 3-oxoacyl-[acyl-carrier-protein] synthase II: BWI17_14050, BWI17_15895.
10. 3-Oxooctanoyl-[acp] <=> (3R)-3-Hydroxyoctanoyl-[acyl-carrier protein]. (3R)-3-Hydroxyoctanoyl-[acyl-carrier protein] + NADP+ <=> 3-Oxooctanoyl-[acp] + NADPH + H+ (R04536, EC 1.1.1.100). Catalysed by 3-oxoacyl-[acyl-carrier protein] reductase: BWI17_14015, BWI17_14025, BWI17_14055, fabG, BWI17_20930.
11. (3R)-3-Hydroxyoctanoyl-[acyl-carrier protein] <=> trans-Oct-2-enoyl-[acp]. (3R)-3-Hydroxyoctanoyl-[acyl-carrier protein] <=> trans-Oct-2-enoyl-[acp] + H2O (R04537, EC 4.2.1.59). Catalysed by 3-hydroxyacyl-[acyl-carrier-protein] dehydratase: BWI17_14040, BWI17_22040.
12. trans-Oct-2-enoyl-[acp] <=> Octanoyl-[acp]. Octanoyl-[acp] + NAD+ <=> trans-Oct-2-enoyl-[acp] + NADH + H+ (R04958, EC 1.3.1.9). Catalysed by enoyl-[acyl-carrier protein] reductase I: BWI17_12925. Alternatively: Octanoyl-[acp] + NADP+ <=> trans-Oct-2-enoyl-[acp] + NADPH + H+ (R04959, EC 1.3.1.10). Catalysed by enoyl-[acyl-carrier protein] reductase I: BWI17_12925.
13. Octanoyl-[acp] + Malonyl-[acyl-carrier protein] <=> 3-Oxodecanoyl-[acp]. Octanoyl-[acp] + Malonyl-[acyl-carrier protein] <=> 3-Oxodecanoyl-[acp] + CO2 + Acyl-carrier protein (R04960, EC 2.3.1.179, 2.3.1.41). Catalysed by 3-oxoacyl-[acyl-carrier-protein] synthase I: BWI17_12610; 3-oxoacyl-[acyl-carrier-protein] synthase II: BWI17_14050, BWI17_15895.
14. 3-Oxodecanoyl-[acp] <=> (3R)-3-Hydroxydecanoyl-[acyl-carrier protein]. (3R)-3-Hydroxydecanoyl-[acyl-carrier protein] + NADP+ <=> 3-Oxodecanoyl-[acp] + NADPH (R04534, EC 1.1.1.100). Catalysed by 3-oxoacyl-[acyl-carrier protein] reductase: BWI17_14015, BWI17_14025, BWI17_14055, fabG, BWI17_20930.
15. (3R)-3-Hydroxydecanoyl-[acyl-carrier protein] <=> trans-Dec-2-enoyl-[acp]. (3R)-3-Hydroxydecanoyl-[acyl-carrier protein] <=> trans-Dec-2-enoyl-[acp] + H2O (R04535, EC 4.2.1.59). Catalysed by 3-hydroxyacyl-[acyl-carrier-protein] dehydratase: BWI17_14040, BWI17_22040.
16. trans-Dec-2-enoyl-[acp] <=> Decanoyl-[acp]. Decanoyl-[acp] + NAD+ <=> trans-Dec-2-enoyl-[acp] + NADH + H+ (R04961, EC 1.3.1.9). Catalysed by enoyl-[acyl-carrier protein] reductase I: BWI17_12925. Alternatively: Decanoyl-[acp] + NADP+ <=> trans-Dec-2-enoyl-[acp] + NADPH + H+ (R04962, EC 1.3.1.10). Catalysed by enoyl-[acyl-carrier protein] reductase I: BWI17_12925.
17. Decanoyl-[acp] + Malonyl-[acyl-carrier protein] <=> 3-Oxododecanoyl-[acp]. Decanoyl-[acp] + Malonyl-[acyl-carrier protein] <=> 3-Oxododecanoyl-[acp] + CO2 + Acyl-carrier protein (R04963, EC 2.3.1.179, 2.3.1.41). Catalysed by 3-oxoacyl-[acyl-carrier-protein] synthase I: BWI17_12610; 3-oxoacyl-[acyl-carrier-protein] synthase II: BWI17_14050, BWI17_15895.
18. 3-Oxododecanoyl-[acp] <=> (3R)-3-Hydroxydodecanoyl-[acyl-carrier protein]. (3R)-3-Hydroxydodecanoyl-[acyl-carrier protein] + NADP+ <=> 3-Oxododecanoyl-[acp] + NADPH + H+ (R04964, EC 1.1.1.100). Catalysed by 3-oxoacyl-[acyl-carrier protein] reductase: BWI17_14015, BWI17_14025, BWI17_14055, fabG, BWI17_20930.
19. (3R)-3-Hydroxydodecanoyl-[acyl-carrier protein] <=> trans-Dodec-2-enoyl-[acp]. (3R)-3-Hydroxydodecanoyl-[acyl-carrier protein] <=> trans-Dodec-2-enoyl-[acp] + H2O (R04965, EC 4.2.1.59). Catalysed by 3-hydroxyacyl-[acyl-carrier-protein] dehydratase: BWI17_14040, BWI17_22040.
20. trans-Dodec-2-enoyl-[acp] <=> Dodecanoyl-[acyl-carrier protein]. Dodecanoyl-[acyl-carrier protein] + NAD+ <=> trans-Dodec-2-enoyl-[acp] + NADH + H+ (R04724, EC 1.3.1.9). Catalysed by enoyl-[acyl-carrier protein] reductase I: BWI17_12925. Alternatively: Dodecanoyl-[acyl-carrier protein] + NADP+ <=> trans-Dodec-2-enoyl-[acp] + NADPH + H+ (R04725, EC 1.3.1.10). Catalysed by enoyl-[acyl-carrier protein] reductase I: BWI17_12925.
21. Dodecanoyl-[acyl-carrier protein] + Malonyl-[acyl-carrier protein] <=> 3-Oxotetradecanoyl-[acp]. Dodecanoyl-[acyl-carrier protein] + Malonyl-[acyl-carrier protein] <=> 3-Oxotetradecanoyl-[acp] + CO2 + Acyl-carrier protein (R04726, EC 2.3.1.179, 2.3.1.41). Catalysed by 3-oxoacyl-[acyl-carrier-protein] synthase I: BWI17_12610; 3-oxoacyl-[acyl-carrier-protein] synthase II: BWI17_14050, BWI17_15895.
22. 3-Oxotetradecanoyl-[acp] <=> (3R)-3-Hydroxytetradecanoyl-[acyl-carrier protein]. (3R)-3-Hydroxytetradecanoyl-[acyl-carrier protein] + NADP+ <=> 3-Oxotetradecanoyl-[acp] + NADPH + H+ (R04566, EC 1.1.1.100). Catalysed by 3-oxoacyl-[acyl-carrier protein] reductase: BWI17_14015, BWI17_14025, BWI17_14055, fabG, BWI17_20930.
23. (3R)-3-Hydroxytetradecanoyl-[acyl-carrier protein] <=> trans-Tetradec-2-enoyl-[acp]. (3R)-3-Hydroxytetradecanoyl-[acyl-carrier protein] <=> trans-Tetradec-2-enoyl-[acp] + H2O (R04568, EC 4.2.1.59). Catalysed by 3-hydroxyacyl-[acyl-carrier-protein] dehydratase: BWI17_14040, BWI17_22040.
24. trans-Tetradec-2-enoyl-[acp] <=> Tetradecanoyl-[acp]. Tetradecanoyl-[acp] + NAD+ <=> trans-Tetradec-2-enoyl-[acp] + NADH + H+ (R04966, EC 1.3.1.9). Catalysed by enoyl-[acyl-carrier protein] reductase I: BWI17_12925. Alternatively: Tetradecanoyl-[acp] + NADP+ <=> trans-Tetradec-2-enoyl-[acp] + NADPH + H+ (R04967, EC 1.3.1.10). Catalysed by enoyl-[acyl-carrier protein] reductase I: BWI17_12925.
25. Tetradecanoyl-[acp] + Malonyl-[acyl-carrier protein] <=> 3-Oxohexadecanoyl-[acp]. Tetradecanoyl-[acp] + Malonyl-[acyl-carrier protein] <=> 3-Oxohexadecanoyl-[acp] + CO2 + Acyl-carrier protein (R04968, EC 2.3.1.179, 2.3.1.41). Catalysed by 3-oxoacyl-[acyl-carrier-protein] synthase I: BWI17_12610; 3-oxoacyl-[acyl-carrier-protein] synthase II: BWI17_14050, BWI17_15895.
26. 3-Oxohexadecanoyl-[acp] <=> (3R)-3-Hydroxypalmitoyl-[acyl-carrier protein]. (3R)-3-Hydroxypalmitoyl-[acyl-carrier protein] + NADP+ <=> 3-Oxohexadecanoyl-[acp] + NADPH + H+ (R04543, EC 1.1.1.100). Catalysed by 3-oxoacyl-[acyl-carrier protein] reductase: BWI17_14015, BWI17_14025, BWI17_14055, fabG, BWI17_20930.
27. (3R)-3-Hydroxypalmitoyl-[acyl-carrier protein] <=> trans-Hexadec-2-enoyl-[acp]. (3R)-3-Hydroxypalmitoyl-[acyl-carrier protein] <=> trans-Hexadec-2-enoyl-[acp] + H2O (R04544, EC 4.2.1.59). Catalysed by 3-hydroxyacyl-[acyl-carrier-protein] dehydratase: BWI17_14040, BWI17_22040.
28. trans-Hexadec-2-enoyl-[acp] <=> Hexadecanoyl-[acp]. Hexadecanoyl-[acp] + NAD+ <=> trans-Hexadec-2-enoyl-[acp] + NADH + H+ (R04969, EC 1.3.1.9). Catalysed by enoyl-[acyl-carrier protein] reductase I: BWI17_12925. Alternatively: Hexadecanoyl-[acp] + NADP+ <=> trans-Hexadec-2-enoyl-[acp] + NADPH + H+ (R04970, EC 1.3.1.10). Catalysed by enoyl-[acyl-carrier protein] reductase I: BWI17_12925.

## Reaction sequence 2
1. Palmitoyl-CoA <=> trans-Hexadec-2-enoyl-CoA. Palmitoyl-CoA + FAD <=> trans-Hexadec-2-enoyl-CoA + FADH2 (R01279, EC 1.3.8.7, 1.3.99.-). Catalysed by acyl-CoA dehydrogenase: BWI17_04650, BWI17_05475; acyl-CoA dehydrogenase: fadE (BWI17_01040).
2. trans-Hexadec-2-enoyl-CoA <=> (S)-3-Hydroxyhexadecanoyl-CoA. (S)-3-Hydroxyhexadecanoyl-CoA <=> trans-Hexadec-2-enoyl-CoA + H2O (R04738, EC 4.2.1.17). Catalysed by 3-hydroxyacyl-CoA dehydrogenase / enoyl-CoA hydratase / 3-hydroxybutyryl-CoA epimerase: BWI17_01025.
3. (S)-3-Hydroxyhexadecanoyl-CoA <=> 3-Oxopalmitoyl-CoA. (S)-3-Hydroxyhexadecanoyl-CoA + NAD+ <=> 3-Oxopalmitoyl-CoA + NADH + H+ (R04737, EC 1.1.1.35). Catalysed by 3-hydroxyacyl-CoA dehydrogenase / enoyl-CoA hydratase / 3-hydroxybutyryl-CoA epimerase: BWI17_01025; 3-hydroxyacyl-CoA dehydrogenase: BWI17_00970, BWI17_04630.
4. 3-Oxopalmitoyl-CoA <=> Tetradecanoyl-CoA + Acetyl-CoA. Tetradecanoyl-CoA + Acetyl-CoA <=> CoA + 3-Oxopalmitoyl-CoA (R03991, EC 2.3.1.16). Catalysed by acetyl-CoA acyltransferase: BWI17_04635, BWI17_00960.
5. Tetradecanoyl-CoA <=> trans-Tetradec-2-enoyl-CoA. Tetradecanoyl-CoA + FAD <=> trans-Tetradec-2-enoyl-CoA + FADH2 (R03990, EC 1.3.8.7, 1.3.99.-). Catalysed by acyl-CoA dehydrogenase: BWI17_04650, BWI17_05475; acyl-CoA dehydrogenase: fadE.
6. trans-Tetradec-2-enoyl-CoA <=> (S)-3-Hydroxytetradecanoyl-CoA. (S)-3-Hydroxytetradecanoyl-CoA <=> trans-Tetradec-2-enoyl-CoA + H2O (R04740, EC 4.2.1.17). Catalysed by 3-hydroxyacyl-CoA dehydrogenase / enoyl-CoA hydratase / 3-hydroxybutyryl-CoA epimerase: BWI17_01025.
7. (S)-3-Hydroxytetradecanoyl-CoA <=> 3-Oxotetradecanoyl-CoA. (S)-3-Hydroxytetradecanoyl-CoA + NAD+ <=> 3-Oxotetradecanoyl-CoA + NADH (R04739, EC 1.1.1.35). Catalysed by 3-hydroxyacyl-CoA dehydrogenase / enoyl-CoA hydratase / 3-hydroxybutyryl-CoA epimerase: BWI17_01025; 3-hydroxyacyl-CoA dehydrogenase: BWI17_00970, BWI17_04630.
8. 3-Oxotetradecanoyl-CoA <=> Lauroyl-CoA + Acetyl-CoA. Lauroyl-CoA + Acetyl-CoA <=> CoA + 3-Oxotetradecanoyl-CoA (R03858, EC 2.3.1.16). Catalysed by acetyl-CoA acyltransferase: BWI17_04635, BWI17_00960.
9. Lauroyl-CoA <=> 2-trans-Dodecenoyl-CoA. Lauroyl-CoA + FAD <=> 2-trans-Dodecenoyl-CoA + FADH2 (R03857, EC 1.3.8.7, 1.3.99.-). Catalysed by acyl-CoA dehydrogenase: BWI17_04650, BWI17_05475; acyl-CoA dehydrogenase: fadE.
10. 2-trans-Dodecenoyl-CoA <=> (S)-3-Hydroxydodecanoyl-CoA. (S)-3-Hydroxydodecanoyl-CoA <=> 2-trans-Dodecenoyl-CoA + H2O (R04170, EC 4.2.1.17). Catalysed by 3-hydroxyacyl-CoA dehydrogenase / enoyl-CoA hydratase / 3-hydroxybutyryl-CoA epimerase: BWI17_01025.
11. (S)-3-Hydroxydodecanoyl-CoA <=> 3-Oxododecanoyl-CoA. (S)-3-Hydroxydodecanoyl-CoA + NAD+ <=> 3-Oxododecanoyl-CoA + NADH + H+ (R04741, EC 1.1.1.35). Catalysed by 3-hydroxyacyl-CoA dehydrogenase / enoyl-CoA hydratase / 3-hydroxybutyryl-CoA epimerase: BWI17_01025; 3-hydroxyacyl-CoA dehydrogenase: BWI17_00970, BWI17_04630.
12. 3-Oxododecanoyl-CoA <=> Decanoyl-CoA + Acetyl-CoA. Decanoyl-CoA + Acetyl-CoA <=> CoA + 3-Oxododecanoyl-CoA (R04742, EC 2.3.1.16). Catalysed by acetyl-CoA acyltransferase: BWI17_04635, BWI17_00960.
13. Decanoyl-CoA <=> trans-Dec-2-enoyl-CoA. Decanoyl-CoA + FAD <=> trans-Dec-2-enoyl-CoA + FADH2 (R04754, EC 1.3.8.7, 1.3.99.-). Catalysed by acyl-CoA dehydrogenase: BWI17_04650, BWI17_05475; acyl-CoA dehydrogenase: fadE.
14. trans-Dec-2-enoyl-CoA <=> (S)-Hydroxydecanoyl-CoA. (S)-Hydroxydecanoyl-CoA <=> trans-Dec-2-enoyl-CoA + H2O (R04744, EC 4.2.1.17). Catalysed by 3-hydroxyacyl-CoA dehydrogenase / enoyl-CoA hydratase / 3-hydroxybutyryl-CoA epimerase: BWI17_01025.
15. (S)-Hydroxydecanoyl-CoA <=> 3-Oxodecanoyl-CoA. (S)-Hydroxydecanoyl-CoA + NAD+ <=> 3-Oxodecanoyl-CoA + NADH + H+ (R04743, EC 1.1.1.35). Catalysed by 3-hydroxyacyl-CoA dehydrogenase: BWI17_00970, BWI17_04630.
16. 3-Oxodecanoyl-CoA <=> Octanoyl-CoA + Acetyl-CoA. Octanoyl-CoA + Acetyl-CoA <=> CoA + 3-Oxodecanoyl-CoA (R03778, EC 2.3.1.16). Catalysed by acetyl-CoA acyltransferase: BWI17_04635, BWI17_00960.
17. Octanoyl-CoA <=> trans-Oct-2-enoyl-CoA. Octanoyl-CoA + FAD <=> trans-Oct-2-enoyl-CoA + FADH2 (R03777, EC 1.3.8.7, 1.3.99.-). Catalysed by acyl-CoA dehydrogenase: BWI17_04650, BWI17_05475; acyl-CoA dehydrogenase: fadE.
18. trans-Oct-2-enoyl-CoA <=> (S)-3-Hydroxyoctanoyl-CoA. (S)-3-Hydroxyoctanoyl-CoA <=> trans-Oct-2-enoyl-CoA + H2O (R04746, EC 4.2.1.17). Catalysed by 3-hydroxyacyl-CoA dehydrogenase / enoyl-CoA hydratase / 3-hydroxybutyryl-CoA epimerase: BWI17_01025.
19. (S)-3-Hydroxyoctanoyl-CoA <=> 3-Oxooctanoyl-CoA. (S)-3-Hydroxyoctanoyl-CoA + NAD+ <=> 3-Oxooctanoyl-CoA + NADH + H+ (R04745, EC 1.1.1.35). Catalysed by 3-hydroxyacyl-CoA dehydrogenase / enoyl-CoA hydratase / 3-hydroxybutyryl-CoA epimerase: BWI17_01025; 3-hydroxyacyl-CoA dehydrogenase: BWI17_00970, BWI17_04630.
20. 3-Oxooctanoyl-CoA <=> Hexanoyl-CoA + Acetyl-CoA. Hexanoyl-CoA + Acetyl-CoA <=> CoA + 3-Oxooctanoyl-CoA (R04747, EC 2.3.1.16). Catalysed by acetyl-CoA acyltransferase: BWI17_04635, BWI17_00960.
21. Hexanoyl-CoA <=> trans-Hex-2-enoyl-CoA. Hexanoyl-CoA + FAD <=> trans-Hex-2-enoyl-CoA + FADH2 (R04751, EC 1.3.8.7, 1.3.99.-). Catalysed by acyl-CoA dehydrogenase: BWI17_04650, BWI17_05475; acyl-CoA dehydrogenase: fadE.
22. trans-Hex-2-enoyl-CoA <=> (S)-Hydroxyhexanoyl-CoA. (S)-Hydroxyhexanoyl-CoA <=> trans-Hex-2-enoyl-CoA + H2O (R04749, EC 4.2.1.17). Catalysed by 3-hydroxyacyl-CoA dehydrogenase / enoyl-CoA hydratase / 3-hydroxybutyryl-CoA epimerase: BWI17_01025.
23. (S)-Hydroxyhexanoyl-CoA <=> 3-Oxohexanoyl-CoA. (S)-Hydroxyhexanoyl-CoA + NAD+ <=> 3-Oxohexanoyl-CoA + NADH + H+ (R04748, EC 1.1.1.35). Catalysed by 3-hydroxyacyl-CoA dehydrogenase / enoyl-CoA hydratase / 3-hydroxybutyryl-CoA epimerase: BWI17_01025; 3-hydroxyacyl-CoA dehydrogenase: BWI17_00970, BWI17_04630.
24. 3-Oxohexanoyl-CoA <=> Butanoyl-CoA + Acetyl-CoA. Acetyl-CoA + Butanoyl-CoA <=> CoA + 3-Oxohexanoyl-CoA (R01177, EC 2.3.1.16, 2.3.1.9). Catalysed by acetyl-CoA C-acetyltransferase: BWI17_01035, BWI17_04635, BWI17_04770, BWI17_17055, BWI17_21030; acetyl-CoA acyltransferase: BWI17_04635, BWI17_00960.
25. Butanoyl-CoA <=> Crotonoyl-CoA. Butanoyl-CoA + FAD <=> FADH2 + Crotonoyl-CoA (R01175, EC 1.3.8.7, 1.3.99.-). Catalysed by acyl-CoA dehydrogenase: BWI17_04650, BWI17_05475; acyl-CoA dehydrogenase: fadE.
26. Crotonoyl-CoA <=> (S)-3-Hydroxybutanoyl-CoA. (S)-3-Hydroxybutanoyl-CoA <=> Crotonoyl-CoA + H2O (R03026, EC 4.2.1.150, 4.2.1.17). Catalysed by short-chain-enoyl-CoA hydratase: BWI17_11200; 3-hydroxyacyl-CoA dehydrogenase / enoyl-CoA hydratase / 3-hydroxybutyryl-CoA epimerase: BWI17_01025.
27. (S)-3-Hydroxybutanoyl-CoA <=> Acetoacetyl-CoA. (S)-3-Hydroxybutanoyl-CoA + NAD+ <=> Acetoacetyl-CoA + NADH + H+ (R01975, EC 1.1.1.35). Catalysed by 3-hydroxyacyl-CoA dehydrogenase / enoyl-CoA hydratase / 3-hydroxybutyryl-CoA epimerase: BWI17_01025; 3-hydroxyacyl-CoA dehydrogenase: BWI17_00970, BWI17_04630.
28. Acetoacetyl-CoA <=> Acetyl-CoA. 2 Acetyl-CoA <=> CoA + Acetoacetyl-CoA (R00238, EC 2.3.1.16, 2.3.1.9). Catalysed by acetyl-CoA C-acetyltransferase: BWI17_01035, BWI17_04635, BWI17_04770, BWI17_17055, BWI17_21030; acetyl-CoA acyltransferase: BWI17_04635, BWI17_00960.

## Reaction sequence 3
1. Acetyl-CoA + Oxaloacetate <=> Citrate. Citrate + CoA <=> Acetyl-CoA + H2O + Oxaloacetate (R00351, EC 2.3.3.1, 2.3.3.5). Catalysed by citrate synthase: BWI17_17525; 2-methylcitrate synthase: BWI17_17580.
2. Citrate <=> Isocitrate. Citrate <=> cis-Aconitate + H2O (R01325, EC 4.2.1.3). Catalysed by aconitate hydratase: BWI17_17600, BWI17_17620. Then: Isocitrate <=> cis-Aconitate + H2O (R01900, EC 4.2.1.3). Catalysed by aconitate hydratase: BWI17_17600, BWI17_17620. Alternatively: Citrate <=> Isocitrate (R01324, EC 4.2.1.3). Catalysed by aconitate hydratase: BWI17_17600, BWI17_17620.
3. Isocitrate <=> 2-Oxoglutarate. Isocitrate + NADP+ <=> Oxalosuccinate + NADPH + H+ (R01899, EC 1.1.1.42). Catalysed by isocitrate dehydrogenase: BWI17_20300. Then: Oxalosuccinate <=> 2-Oxoglutarate + CO2 (R00268, EC 1.1.1.42). Catalysed by isocitrate dehydrogenase: BWI17_20300. Alternatively: Isocitrate + NADP+ <=> 2-Oxoglutarate + CO2 + NADPH + H+ (R00267, EC 1.1.1.42). Catalysed by isocitrate dehydrogenase: BWI17_20300. Alternatively: Isocitrate + NAD+ <=> 2-Oxoglutarate + CO2 + NADH + H+ (R00709, EC 1.1.1.41). Catalysed by isocitrate dehydrogenase (NAD+): BWI17_16485.
4. 2-Oxoglutarate + Enzyme N6-(lipoyl)lysine => [Dihydrolipoyllysine-residue succinyltransferase] S-succinyldihydrolipoyllysine. 2-Oxoglutarate + Thiamin diphosphate <=> 3-Carboxy-1-hydroxypropyl-ThPP + CO2 (R00621, EC 1.2.4.2). Catalysed by 2-oxoglutarate dehydrogenase E1 component: BWI17_17520. Then: 3-Carboxy-1-hydroxypropyl-ThPP + Enzyme N6-(lipoyl)lysine <=> [Dihydrolipoyllysine-residue succinyltransferase] S-succinyldihydrolipoyllysine + Thiamin diphosphate (R03316, EC 1.2.4.2). Catalysed by 2-oxoglutarate dehydrogenase E1 component: BWI17_17520. Alternatively: 2-Oxoglutarate + Enzyme N6-(lipoyl)lysine <=> [Dihydrolipoyllysine-residue succinyltransferase] S-succinyldihydrolipoyllysine + CO2 (R01700, EC 1.2.4.2). Catalysed by 2-oxoglutarate dehydrogenase E1 component: BWI17_17520.
5. [Dihydrolipoyllysine-residue succinyltransferase] S-succinyldihydrolipoyllysine => Succinyl-CoA + Enzyme N6-(dihydrolipoyl)lysine. Succinyl-CoA + Enzyme N6-(dihydrolipoyl)lysine <=> CoA + [Dihydrolipoyllysine-residue succinyltransferase] S-succinyldihydrolipoyllysine (R02570, EC 2.3.1.61). Catalysed by 2-oxoglutarate dehydrogenase E2 component (dihydrolipoamide succinyltransferase): BWI17_17515.
6. Enzyme N6-(dihydrolipoyl)lysine <=> Enzyme N6-(lipoyl)lysine. Enzyme N6-(dihydrolipoyl)lysine + NAD+ <=> Enzyme N6-(lipoyl)lysine + NADH + H+ (R07618, EC 1.8.1.4). Catalysed by dihydrolipoyl dehydrogenase: BWI17_17500, BWI17_18835, BWI17_19775.
* Alternative to steps 4-5: 2-Oxoglutarate <=> Succinyl-CoA. 2 Reduced ferredoxin + Succinyl-CoA + CO2 + 2 H+ <=> 2 Oxidized ferredoxin + 2-Oxoglutarate + CoA (R01197, EC 1.2.7.11, 1.2.7.3). Catalysed by 2-oxoglutarate/2-oxoacid ferredoxin oxidoreductase subunit alpha: BWI17_16635; 2-oxoglutarate/2-oxoacid ferredoxin oxidoreductase subunit beta: BWI17_16630.
7. Succinyl-CoA <=> Succinate. ATP + Succinate + CoA <=> ADP + Orthophosphate + Succinyl-CoA (R00405, EC 6.2.1.5). Catalysed by succinyl-CoA synthetase alpha subunit: BWI17_09345; succinyl-CoA synthetase beta subunit: BWI17_09340.
8. Succinate <=> Fumarate. Quinone + Succinate <=> Hydroquinone + Fumarate (R02164, EC 1.3.5.1). Catalysed by succinate dehydrogenase flavoprotein subunit: BWI17_17540; succinate dehydrogenase iron-sulfur subunit: sdhB (BWI17_17535); succinate dehydrogenase cytochrome b subunit: BWI17_17550; succinate dehydrogenase membrane anchor subunit: BWI17_17545.
9. Fumarate <=> (S)-Malate. (S)-Malate <=> Fumarate + H2O (R01082, EC 4.2.1.2). Catalysed by fumarate hydratase, class I: BWI17_20485; fumarate hydratase, class II: BWI17_16190.
10. (S)-Malate <=> Oxaloacetate. (S)-Malate + NAD+ <=> Oxaloacetate + NADH + H+ (R00342, EC 1.1.1.37). Catalysed by malate dehydrogenase: BWI17_17685.

## Reaction sequence 4 (genes listed for only part of it)
1. GTP <=> Formamidopyrimidine nucleoside triphosphate. GTP + H2O <=> Formamidopyrimidine nucleoside triphosphate (R00428, EC 3.5.4.16). Catalysed by GTP cyclohydrolase IA: BWI17_15770; GTP cyclohydrolase IB: BWI17_08510.
2. Formamidopyrimidine nucleoside triphosphate <=> 2,5-Diaminopyrimidine nucleoside triphosphate. Formamidopyrimidine nucleoside triphosphate + H2O <=> 2,5-Diaminopyrimidine nucleoside triphosphate + Formate (R05046, EC 3.5.4.16). Catalysed by GTP cyclohydrolase IA: BWI17_15770; GTP cyclohydrolase IB: BWI17_08510.
3. 2,5-Diaminopyrimidine nucleoside triphosphate <=> 2,5-Diamino-6-(5'-triphosphoryl-3',4'-trihydroxy-2'-oxopentyl)-amino-4-oxopyrimidine (R05048, EC 3.5.4.16). Catalysed by GTP cyclohydrolase IA: BWI17_15770; GTP cyclohydrolase IB: BWI17_08510.
4. 2,5-Diamino-6-(5'-triphosphoryl-3',4'-trihydroxy-2'-oxopentyl)-amino-4-oxopyrimidine <=> 7,8-Dihydroneopterin 3'-triphosphate. 7,8-Dihydroneopterin 3'-triphosphate + H2O <=> 2,5-Diamino-6-(5'-triphosphoryl-3',4'-trihydroxy-2'-oxopentyl)-amino-4-oxopyrimidine (R04639, EC 3.5.4.16). Catalysed by GTP cyclohydrolase IA: BWI17_15770; GTP cyclohydrolase IB: BWI17_08510.
5. 7,8-Dihydroneopterin 3'-triphosphate <=> Dihydroneopterin phosphate. 7,8-Dihydroneopterin 3'-triphosphate + H2O <=> Dihydroneopterin phosphate + Diphosphate (R04638, EC 3.6.1.67). Catalysed by dihydroneopterin triphosphate diphosphatase: BWI17_09020.
6. Dihydroneopterin phosphate <=> 7,8-Dihydroneopterin. Reaction R04621. No gene is listed for this step.
* Alternative to steps 5-6: 7,8-Dihydroneopterin 3'-triphosphate <=> 7,8-Dihydroneopterin. 7,8-Dihydroneopterin 3'-triphosphate + 3 H2O <=> 7,8-Dihydroneopterin + 3 Orthophosphate (R04620, EC 3.1.3.1). Catalysed by alkaline phosphatase: BWI17_07165; alkaline phosphatase D: BWI17_07155, BWI17_11990, BWI17_15555.
7. 7,8-Dihydroneopterin <=> 6-(Hydroxymethyl)-7,8-dihydropterin. 7,8-Dihydroneopterin <=> Glycolaldehyde + 6-(Hydroxymethyl)-7,8-dihydropterin (R03504, EC 4.1.2.25). Catalysed by 7,8-dihydroneopterin aldolase/epimerase/oxygenase: BWI17_07635.
8. 6-(Hydroxymethyl)-7,8-dihydropterin <=> 6-Hydroxymethyl-7,8-dihydropterin diphosphate. ATP + 6-(Hydroxymethyl)-7,8-dihydropterin <=> AMP + 6-Hydroxymethyl-7,8-dihydropterin diphosphate (R03503, EC 2.7.6.3). Catalysed by 2-amino-4-hydroxy-6-hydroxymethyldihydropteridine diphosphokinase: BWI17_00290.
9. From the product of step 7: 6-(Hydroxymethyl)-7,8-dihydropterin <=> Dihydropteroate. 6-(Hydroxymethyl)-7,8-dihydropterin + 4-Aminobenzoate <=> Dihydropteroate + H2O (R03066, EC 2.5.1.15). Catalysed by dihydropteroate synthase: BWI17_09935.
10. From the product of step 8: 6-Hydroxymethyl-7,8-dihydropterin diphosphate <=> Dihydropteroate. 6-Hydroxymethyl-7,8-dihydropterin diphosphate + 4-Aminobenzoate <=> Diphosphate + Dihydropteroate (R03067, EC 2.5.1.15). Catalysed by dihydropteroate synthase: BWI17_09935.
11. Dihydropteroate <=> Dihydrofolate. ATP + Dihydropteroate + L-Glutamate <=> ADP + Orthophosphate + Dihydrofolate (R02237, EC 6.3.2.12, 6.3.2.17). Catalysed by dihydrofolate synthase / folylpolyglutamate synthase: BWI17_19080.
12. Dihydrofolate <=> Tetrahydrofolate. Tetrahydrofolate + NAD+ <=> Dihydrofolate + NADH + H+ (R00936, EC 1.5.1.3). Catalysed by dihydrofolate reductase: BWI17_20170. Alternatively: Tetrahydrofolate + NADP+ <=> Dihydrofolate + NADPH + H+ (R00939, EC 1.5.1.3). Catalysed by dihydrofolate reductase: BWI17_20170.

## Reaction sequence 5
1. Pyruvate <=> (S)-2-Acetolactate. (S)-2-Acetolactate + CO2 <=> 2 Pyruvate (R00226, EC 2.2.1.6). Catalysed by acetolactate synthase I/II/III large subunit: BWI17_06785, BWI17_10480, BWI17_16520, BWI17_20375; acetolactate synthase I/III small subunit: BWI17_20370.
2. (S)-2-Acetolactate <=> 3-Hydroxy-3-methyl-2-oxobutanoic acid (R05071, EC 1.1.1.86). Catalysed by ketol-acid reductoisomerase: BWI17_20365.
3. 3-Hydroxy-3-methyl-2-oxobutanoic acid => (R)-2,3-Dihydroxy-3-methylbutanoate. (R)-2,3-Dihydroxy-3-methylbutanoate + NADP+ <=> 3-Hydroxy-3-methyl-2-oxobutanoic acid + NADPH + H+ (R04440, EC 1.1.1.86). Catalysed by ketol-acid reductoisomerase: BWI17_20365.
* Alternative to steps 2-3: (S)-2-Acetolactate => (R)-2,3-Dihydroxy-3-methylbutanoate. (R)-2,3-Dihydroxy-3-methylbutanoate + NADP+ <=> (S)-2-Acetolactate + NADPH + H+ (R04439, EC 1.1.1.86). Catalysed by ketol-acid reductoisomerase: BWI17_20365.
4. (R)-2,3-Dihydroxy-3-methylbutanoate <=> 3-Methyl-2-oxobutanoic acid. (R)-2,3-Dihydroxy-3-methylbutanoate <=> 3-Methyl-2-oxobutanoic acid + H2O (R04441, EC 4.2.1.9). Catalysed by dihydroxy-acid dehydratase: BWI17_04105.
5. 3-Methyl-2-oxobutanoic acid <=> L-Valine. L-Valine + 2-Oxoglutarate <=> 3-Methyl-2-oxobutanoic acid + L-Glutamate (R01214, EC 2.6.1.42). Catalysed by branched-chain amino acid aminotransferase: BWI17_12560.
6. New starting compound: 2-Oxobutanoate <=> (S)-2-Aceto-2-hydroxybutanoate. Pyruvate + 2-Oxobutanoate <=> (S)-2-Aceto-2-hydroxybutanoate + CO2 (R08648, EC 2.2.1.6). Catalysed by acetolactate synthase I/II/III large subunit: BWI17_06785, BWI17_10480, BWI17_16520, BWI17_20375; acetolactate synthase I/III small subunit: BWI17_20370.
7. (S)-2-Aceto-2-hydroxybutanoate <=> (R)-3-Hydroxy-3-methyl-2-oxopentanoate (R05069, EC 1.1.1.86). Catalysed by ketol-acid reductoisomerase: BWI17_20365.
8. (R)-3-Hydroxy-3-methyl-2-oxopentanoate => (R)-2,3-Dihydroxy-3-methylpentanoate. (R)-2,3-Dihydroxy-3-methylpentanoate + NADP+ <=> (R)-3-Hydroxy-3-methyl-2-oxopentanoate + NADPH + H+ (R05068, EC 1.1.1.86). Catalysed by ketol-acid reductoisomerase: BWI17_20365.
9. (R)-2,3-Dihydroxy-3-methylpentanoate <=> (S)-3-Methyl-2-oxopentanoic acid. (R)-2,3-Dihydroxy-3-methylpentanoate <=> (S)-3-Methyl-2-oxopentanoic acid + H2O (R05070, EC 4.2.1.9). Catalysed by dihydroxy-acid dehydratase: BWI17_04105.
10. (S)-3-Methyl-2-oxopentanoic acid <=> L-Isoleucine. L-Isoleucine + 2-Oxoglutarate <=> (S)-3-Methyl-2-oxopentanoic acid + L-Glutamate (R02199, EC 2.6.1.42). Catalysed by branched-chain amino acid aminotransferase: BWI17_12560.

## Reaction sequence 6
1. 5-Phospho-alpha-D-ribose 1-diphosphate + L-Glutamine <=> 5-Phosphoribosylamine. 5-Phosphoribosylamine + Diphosphate + L-Glutamate <=> L-Glutamine + 5-Phospho-alpha-D-ribose 1-diphosphate + H2O (R01072, EC 2.4.2.14). Catalysed by amidophosphoribosyltransferase: BWI17_19070.
2. 5-Phosphoribosylamine <=> 5'-Phosphoribosylglycinamide. ATP + 5-Phosphoribosylamine + Glycine <=> ADP + Orthophosphate + 5'-Phosphoribosylglycinamide (R04144, EC 6.3.4.13). Catalysed by phosphoribosylamine---glycine ligase: BWI17_04290.
3. 5'-Phosphoribosylglycinamide <=> 5'-Phosphoribosyl-N-formylglycinamide. 10-Formyltetrahydrofolate + 5'-Phosphoribosylglycinamide <=> Tetrahydrofolate + 5'-Phosphoribosyl-N-formylglycinamide (R04325, EC 2.1.2.2). Catalysed by phosphoribosylglycinamide formyltransferase 1: BWI17_00335.
4. 5'-Phosphoribosyl-N-formylglycinamide <=> 2-(Formamido)-N1-(5'-phosphoribosyl)acetamidine. ATP + 5'-Phosphoribosyl-N-formylglycinamide + L-Glutamine + H2O <=> ADP + Orthophosphate + 2-(Formamido)-N1-(5'-phosphoribosyl)acetamidine + L-Glutamate (R04463, EC 6.3.5.3). Catalysed by phosphoribosylformylglycinamidine synthase: BWI17_22410.
5. 2-(Formamido)-N1-(5'-phosphoribosyl)acetamidine <=> Aminoimidazole ribotide. ATP + 2-(Formamido)-N1-(5'-phosphoribosyl)acetamidine <=> ADP + Orthophosphate + Aminoimidazole ribotide (R04208, EC 6.3.3.1). Catalysed by phosphoribosylformylglycinamidine cyclo-ligase: BWI17_00330.
6. Aminoimidazole ribotide <=> 5-Carboxyamino-1-(5-phospho-D-ribosyl)imidazole. ATP + Aminoimidazole ribotide + HCO3- <=> ADP + Orthophosphate + 5-Carboxyamino-1-(5-phospho-D-ribosyl)imidazole (R07404, EC 6.3.4.18). Catalysed by 5-(carboxyamino)imidazole ribonucleotide synthase: BWI17_13765.
7. 5-Carboxyamino-1-(5-phospho-D-ribosyl)imidazole <=> 1-(5-Phospho-D-ribosyl)-5-amino-4-imidazolecarboxylate (R07405, EC 5.4.99.18). Catalysed by 5-(carboxyamino)imidazole ribonucleotide mutase: BWI17_13770.
8. 1-(5-Phospho-D-ribosyl)-5-amino-4-imidazolecarboxylate <=> 1-(5'-Phosphoribosyl)-5-amino-4-(N-succinocarboxamide)-imidazole. ATP + 1-(5-Phospho-D-ribosyl)-5-amino-4-imidazolecarboxylate + L-Aspartate <=> ADP + Orthophosphate + 1-(5'-Phosphoribosyl)-5-amino-4-(N-succinocarboxamide)-imidazole (R04591, EC 6.3.2.6). Catalysed by phosphoribosylaminoimidazole-succinocarboxamide synthase: BWI17_08265.
9. 1-(5'-Phosphoribosyl)-5-amino-4-(N-succinocarboxamide)-imidazole <=> 1-(5'-Phosphoribosyl)-5-amino-4-imidazolecarboxamide. 1-(5'-Phosphoribosyl)-5-amino-4-(N-succinocarboxamide)-imidazole <=> Fumarate + 1-(5'-Phosphoribosyl)-5-amino-4-imidazolecarboxamide (R04559, EC 4.3.2.2). Catalysed by adenylosuccinate lyase: BWI17_20325.
10. 1-(5'-Phosphoribosyl)-5-amino-4-imidazolecarboxamide <=> 1-(5'-Phosphoribosyl)-5-formamido-4-imidazolecarboxamide. 10-Formyltetrahydrofolate + 1-(5'-Phosphoribosyl)-5-amino-4-imidazolecarboxamide <=> Tetrahydrofolate + 1-(5'-Phosphoribosyl)-5-formamido-4-imidazolecarboxamide (R04560, EC 2.1.2.3). Catalysed by phosphoribosylaminoimidazolecarboxamide formyltransferase / IMP cyclohydrolase: BWI17_04295.
11. 1-(5'-Phosphoribosyl)-5-formamido-4-imidazolecarboxamide <=> IMP. IMP + H2O <=> 1-(5'-Phosphoribosyl)-5-formamido-4-imidazolecarboxamide (R01127, EC 3.5.4.10). Catalysed by phosphoribosylaminoimidazolecarboxamide formyltransferase / IMP cyclohydrolase: BWI17_04295.

## Reaction sequence 7
1. L-Glutamate <=> L-Glutamyl-tRNA(Glu). tRNA(Glu) + L-Glutamate + ATP <=> L-Glutamyl-tRNA(Glu) + Diphosphate + AMP (R05578, EC 6.1.1.17). Catalysed by glutamyl-tRNA synthetase: BWI17_18480.
2. L-Glutamyl-tRNA(Glu) <=> (S)-4-Amino-5-oxopentanoate. L-Glutamyl-tRNA(Glu) + NADPH + H+ <=> (S)-4-Amino-5-oxopentanoate + tRNA(Glu) + NADP+ (R04109, EC 1.2.1.70). Catalysed by glutamyl-tRNA reductase: BWI17_03440.
3. (S)-4-Amino-5-oxopentanoate <=> 5-Aminolevulinate. 5-Aminolevulinate <=> (S)-4-Amino-5-oxopentanoate (R02272, EC 5.4.3.8). Catalysed by glutamate-1-semialdehyde 2,1-aminomutase: BWI17_05115.
4. 5-Aminolevulinate <=> Porphobilinogen. 2 5-Aminolevulinate <=> Porphobilinogen + 2 H2O (R00036, EC 4.2.1.24). Catalysed by porphobilinogen synthase: BWI17_05145.
5. Porphobilinogen <=> Hydroxymethylbilane. 4 Porphobilinogen + H2O <=> Hydroxymethylbilane + 4 Ammonia (R00084, EC 2.5.1.61). Catalysed by hydroxymethylbilane synthase: BWI17_05835.
6. Hydroxymethylbilane <=> Uroporphyrinogen III. Hydroxymethylbilane <=> Uroporphyrinogen III + H2O (R03165, EC 4.2.1.75). Catalysed by uroporphyrinogen-III synthase: BWI17_05830.
7. Uroporphyrinogen III <=> Coproporphyrinogen III. Uroporphyrinogen III <=> Coproporphyrinogen III + 4 CO2 (R03197, EC 4.1.1.37). Catalysed by uroporphyrinogen decarboxylase: BWI17_05680.
8. Coproporphyrinogen III <=> Protoporphyrinogen IX. Coproporphyrinogen III + Oxygen <=> Protoporphyrinogen IX + 2 CO2 + 2 H2O (R03220, EC 1.3.3.3). Catalysed by coproporphyrinogen III oxidase: BWI17_04280. Alternatively: Coproporphyrinogen III + 2 S-Adenosyl-L-methionine <=> Protoporphyrinogen IX + 2 CO2 + 2 L-Methionine + 2 5'-Deoxyadenosine (R06895, EC 1.3.98.3). Catalysed by oxygen-independent coproporphyrinogen III oxidase: BWI17_21745.
9. Protoporphyrinogen IX <=> Protoporphyrin. Protoporphyrinogen IX + 3 Acceptor <=> Protoporphyrin + 3 Reduced acceptor (R12605, EC 1.3.99.-). Catalysed by protoporphyrinogen IX oxidase: BWI17_06675.
10. Protoporphyrin <=> Heme. Protoporphyrin + Fe2+ <=> Heme + 2 H+ (R00310, EC 4.98.1.1). Catalysed by protoporphyrin/coproporphyrin ferrochelatase: BWI17_18990.

The pathway described above: Metabolic pathways - Betaproteobacteria bacterium GR16-43
KEGG pathway beba01100
Class: Pathway map
